The Consensus Genome-Scale Metabolic Model of Yeast (hongzhonglu/digital_cell_course): Glutathione metabolism
Organism: Saccharomyces cerevisiae S288C
11 reactions and 18 genes.

- 2 glutathione + hydrogen peroxide -> glutathione disulfide + 2 H2O in the mitochondrion. glutathione peroxidase, mitochondria, encoded by GRX5 [YPL059W]. PMID 12138088. rxnDirection curated (PR #227)
- H+ + hydrogen peroxide + TRX1 -> 2 H2O + TRX1 disulphide in the peroxisome. hydrogen peroxide reductase (thioredoxin) (EC 1.11.1.15), encoded by (TRX2 [YGR209C] and AHP1 [YLR109W]) or (TRX1 [YLR043C] and AHP1 [YLR109W]). PMID 14640681. MetaNetX ID curated (PR #220) | model.S(608,437) curated (PR #222)
- H+ + hydrogen peroxide + TRX1 -> 2 H2O + TRX1 disulphide in the nucleus. thioredoxin (EC 1.11.1.15), encoded by (TRX2 [YGR209C] and DOT5 [YIL010W]) or (DOT5 [YIL010W] and TRX1 [YLR043C]). PMID 12730197. MetaNetX ID curated (PR #220) | model.S(607,795) curated (PR #222)
- NADPH + TRX1 disulphide -> NADP(+) + TRX1 in the cytoplasm. thioredoxin reductase (NADPH) (EC 1.8.1.9), encoded by (TRR1 [YDR353W] and TRX2 [YGR209C]) or (TRR1 [YDR353W] and TRX1 [YLR043C]) or TRR1 [YDR353W]. alternative MetaNetX ID MNXR137353 (PR #220) | model.S(601,796) curated (PR #222)
- H2O + R-S-Cysteinylglycine <-> L-glycine + S-Substituted L-cysteine in the cytoplasm. Cys-Gly metallodipeptidase DUG1 (EC 3.4.13.-) (Deficient in utilization of glutathione protein 1) (GSH degradosomal complex subunit DUG1), encoded by DUG1 [YFR044C]. added after new annotation (PR #142)
- ATP + L-gamma-glutamyl-L-cysteine + L-glycine -> ADP + glutathione + H+ + phosphate in the cytoplasm. glutathione synthetase (EC 6.3.2.3), encoded by GSH2 [YOL049W].
- 2 glutathione + hydrogen peroxide -> glutathione disulfide + 2 H2O in the cytoplasm. glutathione peridoxase (EC 1.11.1.15, 1.11.1.9), encoded by URE2 [YNL229C] or GPX2 [YBR244W] or GRX1 [YCL035C] or GRX2 [YDR513W] or HYR1 [YIR037W] or GPX1 [YKL026C]. rxnDirection curated (PR #227)
- glutathione -> L-cysteinylglycine + 5-oxo-L-proline in the cytoplasm. Glutathione-specific gamma-glutamylcyclotransferase (Gamma-GCG) (EC 4.3.2.-), encoded by GCG1 [YER163C]. added after new annotation (PR #142)
- H2O + L-cysteinylglycine <-> L-cysteine + L-glycine in the cytoplasm. L-cysteinylglycine dipeptidase (EC 3.4.13.-), encoded by DUG1 [YFR044C]. added after new annotation (PR #142)
- ATP + L-cysteine + L-glutamate -> ADP + H+ + L-gamma-glutamyl-L-cysteine + phosphate in the cytoplasm. gamma-glutamylcysteine synthetase (EC 6.3.2.2), encoded by GSH1 [YJL101C].
- S-adenosylmethioninamine + cadaverine -> 5'-S-methyl-5'-thioadenosine + H+ + aminopropylcadaverine in the cytoplasm. S-adenosylmethioninamine:cadaverine 3-aminopropyltransferase (EC 2.5.1.16), encoded by SPE3 [YPR069C] or SPE4 [YLR146C]. New rxns from databases curation (PR #304)

Genes: GSH1, URE2, GPX2, GRX1, GRX2, HYR1, GPX1, GRX5, GSH2, TRX2, AHP1, TRX1, DOT5, TRR1, GCG1, DUG1, SPE3, SPE4